243276.9 (emmamglass/PATHGENN): genome-scale metabolic model of Treponema pallidum subsp. pallidum str. Nichols
File 243276.9.sbml in the GitHub repository emmamglass/PATHGENN.

The model has 510 reactions, 551 metabolites and 242 genes. Metabolites by compartment: cytosol 511, extracellular 40.
The model file names no subsystems; reactions are grouped by the subsystem or pathway that their identifiers have in BiGG, VMH, KEGG or MetaCyc, so a group may be only a fragment of its pathway.

Subsystems (reactions, genes):
- Purine metabolism: 57, 38
- Reactions with no subsystem: 56, 32
- Pyrimidine metabolism: 53, 26
- Exchange and demand reactions: 50, 0
- Transport: 36, 0
- Glycolysis / Gluconeogenesis: 18, 15
- Nicotinate and nicotinamide metabolism: 12, 12
- Arginine and proline metabolism: 11, 7
- Pentose phosphate pathway: 11, 11
- Glycerophospholipid metabolism: 11, 7
- Cysteine and methionine metabolism: 10, 6
- Terpenoid backbone biosynthesis: 9, 11
- Pantothenate and CoA biosynthesis: 8, 5
- Alanine, aspartate and glutamate metabolism: 8, 9
- Amino sugar and nucleotide sugar metabolism: 7, 6
- Fructose and mannose metabolism: 7, 7
- Peptidoglycan biosynthesis: 6, 8
- Thiamine metabolism: 6, 3
- One carbon pool by folate: 5, 4
- Porphyrin and chlorophyll metabolism: 5, 8
- Folate biosynthesis: 5, 3
- Galactose metabolism: 5, 2
- Drug metabolism - other enzymes: 4, 4
- Selenocompound metabolism: 4, 8
- Pyruvate metabolism: 4, 5
- Phenylalanine metabolism: 4, 6
- Glycine, serine and threonine metabolism: 4, 5
- Steroid biosynthesis: 4, 1
- Riboflavin metabolism: 3, 3
- Methane metabolism: 3, 4
- Sulfur metabolism: 3, 2
- Ubiquinone and other terpenoid-quinone biosynthesis: 3, 2
- D-Glutamine and D-glutamate metabolism: 3, 3
- Glyoxylate and dicarboxylate metabolism: 3, 3
- Starch and sucrose metabolism: 3, 3
- Phenylalanine, tyrosine and tryptophan biosynthesis: 3, 1
- Aminobenzoate degradation: 3, 2
- Vitamin B6 metabolism: 3, 1
- superpathway of phospholipid biosynthesis I (bacteria): 3, 0
- Nitrogen metabolism: 2, 3
- D-Alanine metabolism: 2, 3
- Lysine biosynthesis: 2, 5
- Carbon fixation in photosynthetic organisms: 2, 2
- Propanoate metabolism: 2, 2
- Taurine and hypotaurine metabolism: 2, 2
- Biosynthesis of ansamycins: 2, 2
- Chloroalkane and chloroalkene degradation: 2, 2
- Naphthalene degradation: 2, 1
- Tyrosine metabolism: 2, 1
- Aminoacyl-tRNA biosynthesis: 2, 3
- Citrate cycle (TCA cycle): 2, 2
- Pentose and glucuronate interconversions: 2, 1
- Biotin metabolism: 2, 2
- Biosynthesis of vancomycin group antibiotics: 1, 1
- Fatty Acid Degradation: 1, 1
- Butanoate metabolism: 1, 1
- Fatty acid biosynthesis: 1, 2
- enterobacterial common antigen biosynthesis: 1, 1
- Styrene degradation: 1, 1
- Tryptophan metabolism: 1, 1
- glycerol degradation V: 1, 1
- Limonene and pinene degradation: 1, 1
- Caprolactam degradation: 1, 1
- Carbon fixation pathways in prokaryotes: 1, 1
- molybdenum cofactor biosynthesis: 1, 2
- Streptomycin biosynthesis: 1, 1
- pyruvate fermentation to acetate and lactate I: 1, 1
- Sphingolipid metabolism: 1, 1
- Steroid hormone biosynthesis: 1, 1
- Lysine degradation: 1, 1
- beta-Alanine metabolism: 1, 1
- Lipopolysaccharide biosynthesis: 1, 1
- Histidine metabolism: 1, 1
- superpathway of purine nucleotides de novo biosynthesis II: 1, 0
- mixed acid fermentation: 1, 0
- assimilatory sulfate reduction II: 1, 0
- Toluene degradation: 1, 0
- anaerobic aromatic compound degradation (Thauera aromatica): 1, 0
- coenzyme B/coenzyme M regeneration IV (H2-dependent): 1, 0
- long-chain fatty acid activation: 1, 0
- C4 photosynthetic carbon assimilation cycle, NAD-ME type: 1, 0
- iron reduction and absorption: 1, 0

Biomass reaction Biomass Reaction: 0.4 Protein biosynthesis + 0.15 RNA transcription + 0.05 DNA replication + 0.05 Lipid + 0.2 Cofactor Pool + 20 H2O + 20 ATP => Biomass + 20 ADP + 20 Phosphate